# Biosynthesis of secondary metabolites - Sulfurihydrogenibium sp. YO3AOP1 (part 1 of 2)
KEGG pathway sul01110
Organism: Sulfurihydrogenibium sp. YO3AOP1 (Prokaryotes > Bacteria > Aquificota > Sulfurihydrogenibium)
Derived from the reference map by orthology, which does not show that the pathway is active here.
Class: Pathway map

## Valine/isoleucine biosynthesis, pyruvate => valine / 2-oxobutanoate => isoleucine (module M00019, complete in this genome)
(1) Pyruvate <=> (S)-2-Acetolactate. (S)-2-Acetolactate + CO2 <=> 2 Pyruvate (R00226, EC 2.2.1.6). Catalysed by acetolactate synthase I/II/III large subunit: SYO3AOP1_0231; acetolactate synthase I/III small subunit: SYO3AOP1_0230.
(2) (S)-2-Acetolactate <=> 3-Hydroxy-3-methyl-2-oxobutanoic acid (R05071, EC 1.1.1.86). Catalysed by ketol-acid reductoisomerase: SYO3AOP1_0228.
(3) 3-Hydroxy-3-methyl-2-oxobutanoic acid <=> (R)-2,3-Dihydroxy-3-methylbutanoate. (R)-2,3-Dihydroxy-3-methylbutanoate + NADP+ <=> 3-Hydroxy-3-methyl-2-oxobutanoic acid + NADPH + H+ (R04440, EC 1.1.1.86). Catalysed by ketol-acid reductoisomerase: SYO3AOP1_0228.
- Alternative to steps 2-3: (S)-2-Acetolactate => (R)-2,3-Dihydroxy-3-methylbutanoate. (R)-2,3-Dihydroxy-3-methylbutanoate + NADP+ <=> (S)-2-Acetolactate + NADPH + H+ (R04439, EC 1.1.1.86). Catalysed by ketol-acid reductoisomerase: SYO3AOP1_0228.
(4) (R)-2,3-Dihydroxy-3-methylbutanoate <=> 3-Methyl-2-oxobutanoic acid. (R)-2,3-Dihydroxy-3-methylbutanoate <=> 3-Methyl-2-oxobutanoic acid + H2O (R04441, EC 4.2.1.9). Catalysed by dihydroxy-acid dehydratase: SYO3AOP1_1275.
(5) 3-Methyl-2-oxobutanoic acid <=> L-Valine. L-Valine + 2-Oxoglutarate <=> 3-Methyl-2-oxobutanoic acid + L-Glutamate (R01214, EC 2.6.1.42). Catalysed by branched-chain amino acid aminotransferase: SYO3AOP1_1228.
(6) New starting compound: 2-Oxobutanoate <=> (S)-2-Aceto-2-hydroxybutanoate. Pyruvate + 2-Oxobutanoate <=> (S)-2-Aceto-2-hydroxybutanoate + CO2 (R08648, EC 2.2.1.6). Catalysed by acetolactate synthase I/II/III large subunit: SYO3AOP1_0231; acetolactate synthase I/III small subunit: SYO3AOP1_0230.
(7) (S)-2-Aceto-2-hydroxybutanoate <=> (R)-3-Hydroxy-3-methyl-2-oxopentanoate (R05069, EC 1.1.1.86). Catalysed by ketol-acid reductoisomerase: SYO3AOP1_0228.
(8) (R)-3-Hydroxy-3-methyl-2-oxopentanoate <=> (R)-2,3-Dihydroxy-3-methylpentanoate. (R)-2,3-Dihydroxy-3-methylpentanoate + NADP+ <=> (R)-3-Hydroxy-3-methyl-2-oxopentanoate + NADPH + H+ (R05068, EC 1.1.1.86). Catalysed by ketol-acid reductoisomerase: SYO3AOP1_0228.
(9) (R)-2,3-Dihydroxy-3-methylpentanoate <=> (S)-3-Methyl-2-oxopentanoic acid. (R)-2,3-Dihydroxy-3-methylpentanoate <=> (S)-3-Methyl-2-oxopentanoic acid + H2O (R05070, EC 4.2.1.9). Catalysed by dihydroxy-acid dehydratase: SYO3AOP1_1275.
(10) (S)-3-Methyl-2-oxopentanoic acid <=> L-Isoleucine. L-Isoleucine + 2-Oxoglutarate <=> (S)-3-Methyl-2-oxopentanoic acid + L-Glutamate (R02199, EC 2.6.1.42). Catalysed by branched-chain amino acid aminotransferase: SYO3AOP1_1228.

## Lysine biosynthesis, DAP aminotransferase pathway, aspartate => lysine (module M00527, complete in this genome)
(1) L-Aspartate <=> 4-Phospho-L-aspartate. ATP + L-Aspartate <=> ADP + 4-Phospho-L-aspartate (R00480, EC 2.7.2.4). Catalysed by aspartate kinase: SYO3AOP1_1044.
(2) 4-Phospho-L-aspartate <=> L-Aspartate 4-semialdehyde. L-Aspartate 4-semialdehyde + Orthophosphate + NADP+ <=> 4-Phospho-L-aspartate + NADPH + H+ (R02291, EC 1.2.1.11). Catalysed by aspartate-semialdehyde dehydrogenase: SYO3AOP1_0687.
(3) L-Aspartate 4-semialdehyde <=> (2S,4S)-4-Hydroxy-2,3,4,5-tetrahydrodipicolinate. L-Aspartate 4-semialdehyde + Pyruvate <=> (2S,4S)-4-Hydroxy-2,3,4,5-tetrahydrodipicolinate + H2O (R10147, EC 4.3.3.7). Catalysed by 4-hydroxy-tetrahydrodipicolinate synthase: SYO3AOP1_0032.
(4) (2S,4S)-4-Hydroxy-2,3,4,5-tetrahydrodipicolinate <=> 2,3,4,5-Tetrahydrodipicolinate. 2,3,4,5-Tetrahydrodipicolinate + NAD+ + H2O <=> (2S,4S)-4-Hydroxy-2,3,4,5-tetrahydrodipicolinate + NADH + H+ (R04198, EC 1.17.1.8). Catalysed by 4-hydroxy-tetrahydrodipicolinate reductase: SYO3AOP1_1582. Alternatively: 2,3,4,5-Tetrahydrodipicolinate + NADP+ + H2O <=> (2S,4S)-4-Hydroxy-2,3,4,5-tetrahydrodipicolinate + NADPH + H+ (R04199, EC 1.17.1.8). Catalysed by 4-hydroxy-tetrahydrodipicolinate reductase: SYO3AOP1_1582.
(5) 2,3,4,5-Tetrahydrodipicolinate <=> LL-2,6-Diaminoheptanedioate. LL-2,6-Diaminoheptanedioate + 2-Oxoglutarate <=> 2,3,4,5-Tetrahydrodipicolinate + L-Glutamate + H2O (R07613, EC 2.6.1.83). Catalysed by LL-diaminopimelate aminotransferase: SYO3AOP1_1002.
(6) LL-2,6-Diaminoheptanedioate <=> meso-2,6-Diaminoheptanedioate (R02735, EC 5.1.1.7). Catalysed by diaminopimelate epimerase: SYO3AOP1_0171.
(7) meso-2,6-Diaminoheptanedioate <=> L-Lysine. meso-2,6-Diaminoheptanedioate <=> L-Lysine + CO2 (R00451, EC 4.1.1.20). Catalysed by diaminopimelate decarboxylase: SYO3AOP1_0554.

## Tryptophan biosynthesis, chorismate => tryptophan (module M00023, complete in this genome)
(1) Chorismate <=> Anthranilate. Chorismate + Ammonia <=> Anthranilate + Pyruvate + H2O (R00985, EC 4.1.3.27). Catalysed by anthranilate synthase component I: SYO3AOP1_1246; anthranilate synthase component II: SYO3AOP1_0201. Alternatively: Chorismate + L-Glutamine <=> Anthranilate + Pyruvate + L-Glutamate (R00986, EC 4.1.3.27). Catalysed by anthranilate synthase component I: SYO3AOP1_1246; anthranilate synthase component II: SYO3AOP1_0201.
(2) Anthranilate <=> N-(5-Phospho-D-ribosyl)anthranilate. N-(5-Phospho-D-ribosyl)anthranilate + Diphosphate <=> Anthranilate + 5-Phospho-alpha-D-ribose 1-diphosphate (R01073, EC 2.4.2.18). Catalysed by anthranilate phosphoribosyltransferase: SYO3AOP1_0188.
(3) N-(5-Phospho-D-ribosyl)anthranilate <=> 1-(2-Carboxyphenylamino)-1-deoxy-D-ribulose 5-phosphate (R03509, EC 5.3.1.24). Catalysed by phosphoribosylanthranilate isomerase: SYO3AOP1_0332.
(4) 1-(2-Carboxyphenylamino)-1-deoxy-D-ribulose 5-phosphate <=> Indoleglycerol phosphate. 1-(2-Carboxyphenylamino)-1-deoxy-D-ribulose 5-phosphate <=> Indoleglycerol phosphate + CO2 + H2O (R03508, EC 4.1.1.48). Catalysed by indole-3-glycerol phosphate synthase: SYO3AOP1_1322.
(5) Indoleglycerol phosphate <=> L-Tryptophan. L-Serine + Indoleglycerol phosphate <=> L-Tryptophan + D-Glyceraldehyde 3-phosphate + H2O (R02722, EC 4.2.1.20). Catalysed by tryptophan synthase alpha chain: SYO3AOP1_0319; tryptophan synthase beta chain: SYO3AOP1_0755.

## Threonine biosynthesis, aspartate => homoserine => threonine (module M00018, complete in this genome)
(1) L-Aspartate <=> 4-Phospho-L-aspartate. Reaction R00480 (SYO3AOP1_1044), as in step 1 of module M00527.
(2) 4-Phospho-L-aspartate <=> L-Aspartate 4-semialdehyde. Reaction R02291 (SYO3AOP1_0687), as in step 2 of module M00527.
(3) L-Aspartate 4-semialdehyde <=> L-Homoserine. L-Homoserine + NAD+ <=> L-Aspartate 4-semialdehyde + NADH + H+ (R01773, EC 1.1.1.3). Catalysed by homoserine dehydrogenase: SYO3AOP1_0498. Alternatively: L-Homoserine + NADP+ <=> L-Aspartate 4-semialdehyde + NADPH + H+ (R01775, EC 1.1.1.3). Catalysed by homoserine dehydrogenase: SYO3AOP1_0498.
(4) L-Homoserine <=> O-Phospho-L-homoserine. ATP + L-Homoserine <=> ADP + O-Phospho-L-homoserine (R01771, EC 2.7.1.39). Catalysed by homoserine kinase: SYO3AOP1_1064.
(5) O-Phospho-L-homoserine <=> L-Threonine. O-Phospho-L-homoserine + H2O <=> L-Threonine + Orthophosphate (R01466, EC 4.2.3.1). Catalysed by threonine synthase: SYO3AOP1_0378, SYO3AOP1_0806.

## Pantothenate biosynthesis, valine/L-aspartate => pantothenate (module M00119, complete in this genome)
(1) L-Valine <=> 3-Methyl-2-oxobutanoic acid. Reaction R01214 (SYO3AOP1_1228), as in step 5 of module M00019.
(2) 3-Methyl-2-oxobutanoic acid <=> 2-Dehydropantoate. 5,10-Methylenetetrahydrofolate + 3-Methyl-2-oxobutanoic acid + H2O <=> Tetrahydrofolate + 2-Dehydropantoate (R01226, EC 2.1.2.11). Catalysed by 3-methyl-2-oxobutanoate hydroxymethyltransferase: SYO3AOP1_0955.
(3) 2-Dehydropantoate <=> (R)-Pantoate. (R)-Pantoate + NADP+ <=> 2-Dehydropantoate + NADPH + H+ (R02472, EC 1.1.1.169). Catalysed by 2-dehydropantoate 2-reductase: SYO3AOP1_0377.
(4) New starting compound: L-Aspartate <=> beta-Alanine. L-Aspartate <=> beta-Alanine + CO2 (R00489, EC 4.1.1.11). Catalysed by aspartate 1-decarboxylase: SYO3AOP1_0410.
(5) (R)-Pantoate + beta-Alanine <=> Pantothenate. ATP + (R)-Pantoate + beta-Alanine <=> AMP + Diphosphate + Pantothenate (R02473, EC 6.3.2.1). Catalysed by pantoate--beta-alanine ligase: SYO3AOP1_1524.

## Leucine biosynthesis, 2-oxoisovalerate => 2-oxoisocaproate (module M00432, complete in this genome)
(1) 3-Methyl-2-oxobutanoic acid + Acetyl-CoA <=> alpha-Isopropylmalate. alpha-Isopropylmalate + CoA <=> Acetyl-CoA + 3-Methyl-2-oxobutanoic acid + H2O (R01213, EC 2.3.3.13). Catalysed by 2-isopropylmalate synthase: SYO3AOP1_1033, SYO3AOP1_1775.
(2) alpha-Isopropylmalate <=> (2R,3S)-3-Isopropylmalate. alpha-Isopropylmalate <=> 2-Isopropylmaleate + H2O (R03968, EC 4.2.1.33). Catalysed by 3-isopropylmalate/(R)-2-methylmalate dehydratase large subunit: SYO3AOP1_0476; 3-isopropylmalate/(R)-2-methylmalate dehydratase small subunit: SYO3AOP1_0338. Then: (2R,3S)-3-Isopropylmalate <=> 2-Isopropylmaleate + H2O (R04001, EC 4.2.1.33). Catalysed by 3-isopropylmalate/(R)-2-methylmalate dehydratase large subunit: SYO3AOP1_0476; 3-isopropylmalate/(R)-2-methylmalate dehydratase small subunit: SYO3AOP1_0338.
(3) (2R,3S)-3-Isopropylmalate => 4-Methyl-2-oxopentanoate. (2R,3S)-3-Isopropylmalate + NAD+ <=> (2S)-2-Isopropyl-3-oxosuccinate + NADH + H+ (R04426, EC 1.1.1.85). Catalysed by 3-isopropylmalate dehydrogenase: SYO3AOP1_0648. Then: 4-Methyl-2-oxopentanoate + CO2 <=> (2S)-2-Isopropyl-3-oxosuccinate (R01652). Non-enzymatic.

## dTDP-L-Rha biosynthesis, Glc-1P => dTDP-L-Rha (module M00793, complete in this genome)
(1) D-Glucose 1-phosphate <=> dTDP-glucose. dTTP + D-Glucose 1-phosphate <=> Diphosphate + dTDP-glucose (R02328, EC 2.7.7.24). Catalysed by glucose-1-phosphate thymidylyltransferase: SYO3AOP1_1388.
(2) dTDP-glucose <=> dTDP-4-oxo-6-deoxy-D-glucose. dTDP-glucose <=> dTDP-4-oxo-6-deoxy-D-glucose + H2O (R06513, EC 4.2.1.46). Catalysed by dTDP-glucose 4,6-dehydratase: SYO3AOP1_1390.
(3) dTDP-4-oxo-6-deoxy-D-glucose <=> dTDP-4-dehydro-beta-L-rhamnose (R06514, EC 5.1.3.13). Catalysed by dTDP-4-dehydrorhamnose 3,5-epimerase: SYO3AOP1_1389.
(4) dTDP-4-dehydro-beta-L-rhamnose <=> dTDP-L-rhamnose. dTDP-L-rhamnose + NADP+ <=> dTDP-4-dehydro-beta-L-rhamnose + NADPH + H+ (R02777, EC 1.1.1.133). Catalysed by dTDP-4-dehydrorhamnose reductase: SYO3AOP1_1531.

## Histidine biosynthesis, PRPP => histidine (module M00026, partly present)
(1) 5-Phospho-alpha-D-ribose 1-diphosphate <=> 1-(5-Phospho-D-ribosyl)-ATP. 1-(5-Phospho-D-ribosyl)-ATP + Diphosphate <=> ATP + 5-Phospho-alpha-D-ribose 1-diphosphate (R01071, EC 2.4.2.17). Catalysed by ATP phosphoribosyltransferase: SYO3AOP1_0550; ATP phosphoribosyltransferase regulatory subunit: SYO3AOP1_1502.
(2) 1-(5-Phospho-D-ribosyl)-ATP <=> Phosphoribosyl-AMP. 1-(5-Phospho-D-ribosyl)-ATP + H2O <=> Phosphoribosyl-AMP + Diphosphate (R04035, EC 3.6.1.31). Catalysed by phosphoribosyl-AMP cyclohydrolase / phosphoribosyl-ATP pyrophosphohydrolase: SYO3AOP1_1236.
(3) Phosphoribosyl-AMP <=> 5-(5-Phospho-D-ribosylaminoformimino)-1-(5-phosphoribosyl)-imidazole-4-carboxamide. Phosphoribosyl-AMP + H2O <=> 5-(5-Phospho-D-ribosylaminoformimino)-1-(5-phosphoribosyl)-imidazole-4-carboxamide (R04037, EC 3.5.4.19). Catalysed by phosphoribosyl-AMP cyclohydrolase / phosphoribosyl-ATP pyrophosphohydrolase: SYO3AOP1_1236.
(4) 5-(5-Phospho-D-ribosylaminoformimino)-1-(5-phosphoribosyl)-imidazole-4-carboxamide <=> N-(5'-Phospho-D-1'-ribulosylformimino)-5-amino-1-(5''-phospho-D-ribosyl)-4-imidazolecarboxamide (R04640, EC 5.3.1.16). Catalysed by phosphoribosylformimino-5-aminoimidazole carboxamide ribotide isomerase: SYO3AOP1_1665.
(5) N-(5'-Phospho-D-1'-ribulosylformimino)-5-amino-1-(5''-phospho-D-ribosyl)-4-imidazolecarboxamide <=> D-erythro-1-(Imidazol-4-yl)glycerol 3-phosphate. N-(5'-Phospho-D-1'-ribulosylformimino)-5-amino-1-(5''-phospho-D-ribosyl)-4-imidazolecarboxamide + L-Glutamine <=> D-erythro-1-(Imidazol-4-yl)glycerol 3-phosphate + 1-(5'-Phosphoribosyl)-5-amino-4-imidazolecarboxamide + L-Glutamate (R04558, EC 4.3.2.10). Catalysed by imidazole glycerol-phosphate synthase subunit HisF: SYO3AOP1_1032; imidazole glycerol-phosphate synthase subunit HisH: SYO3AOP1_0318.
(6) D-erythro-1-(Imidazol-4-yl)glycerol 3-phosphate <=> 3-(Imidazol-4-yl)-2-oxopropyl phosphate. D-erythro-1-(Imidazol-4-yl)glycerol 3-phosphate <=> 3-(Imidazol-4-yl)-2-oxopropyl phosphate + H2O (R03457, EC 4.2.1.19). Catalysed by imidazoleglycerol-phosphate dehydratase: SYO3AOP1_1255.
(7) 3-(Imidazol-4-yl)-2-oxopropyl phosphate <=> L-Histidinol phosphate. L-Histidinol phosphate + 2-Oxoglutarate <=> 3-(Imidazol-4-yl)-2-oxopropyl phosphate + L-Glutamate (R03243, EC 2.6.1.9). Catalysed by histidinol-phosphate aminotransferase: SYO3AOP1_1771.
(8) L-Histidinol phosphate <=> L-Histidinol. Reaction R03013. No gene is listed for this step.
(9) L-Histidinol <=> L-Histidinal. L-Histidinol + NAD+ <=> L-Histidinal + NADH + H+ (R03012, EC 1.1.1.23). Catalysed by histidinol dehydrogenase: SYO3AOP1_1125.
(10) L-Histidinal <=> L-Histidine. L-Histidinal + H2O + NAD+ <=> L-Histidine + NADH + H+ (R01163, EC 1.1.1.23). Catalysed by histidinol dehydrogenase: SYO3AOP1_1125.

## Riboflavin biosynthesis, plants and bacteria, GTP => riboflavin/FMN/FAD (module M00125, partly present)
(1) GTP <=> 2,5-Diamino-6-(5-phospho-D-ribosylamino)pyrimidin-4(3H)-one. GTP + 4 H2O <=> Formate + 2,5-Diamino-6-(5-phospho-D-ribosylamino)pyrimidin-4(3H)-one + 2 Orthophosphate (R00425, EC 3.5.4.25). Catalysed by 3,4-dihydroxy 2-butanone 4-phosphate synthase / GTP cyclohydrolase II: SYO3AOP1_1761.
(2) 2,5-Diamino-6-(5-phospho-D-ribosylamino)pyrimidin-4(3H)-one <=> 5-Amino-6-(5'-phosphoribosylamino)uracil. 2,5-Diamino-6-(5-phospho-D-ribosylamino)pyrimidin-4(3H)-one + H2O <=> 5-Amino-6-(5'-phosphoribosylamino)uracil + Ammonia (R03459, EC 3.5.4.26). Catalysed by diaminohydroxyphosphoribosylaminopyrimidine deaminase / 5-amino-6-(5-phosphoribosylamino)uracil reductase: SYO3AOP1_0945.
(3) 5-Amino-6-(5'-phosphoribosylamino)uracil <=> 5-Amino-6-(5'-phospho-D-ribitylamino)uracil. 5-Amino-6-(5'-phospho-D-ribitylamino)uracil + NADP+ <=> 5-Amino-6-(5'-phosphoribosylamino)uracil + NADPH + H+ (R03458, EC 1.1.1.193). Catalysed by diaminohydroxyphosphoribosylaminopyrimidine deaminase / 5-amino-6-(5-phosphoribosylamino)uracil reductase: SYO3AOP1_0945.
(4) 5-Amino-6-(5'-phospho-D-ribitylamino)uracil <=> 5-Amino-6-(1-D-ribitylamino)uracil. Reaction R07280. No gene is listed for this step.
(5) New starting compound: D-Ribulose 5-phosphate <=> L-3,4-Dihydroxybutan-2-one 4-phosphate. D-Ribulose 5-phosphate <=> L-3,4-Dihydroxybutan-2-one 4-phosphate + Formate (R07281, EC 4.1.99.12). Catalysed by 3,4-dihydroxy 2-butanone 4-phosphate synthase / GTP cyclohydrolase II: SYO3AOP1_1761.
(6) 5-Amino-6-(1-D-ribitylamino)uracil + L-3,4-Dihydroxybutan-2-one 4-phosphate <=> 6,7-Dimethyl-8-(D-ribityl)lumazine. 5-Amino-6-(1-D-ribitylamino)uracil + L-3,4-Dihydroxybutan-2-one 4-phosphate <=> 6,7-Dimethyl-8-(D-ribityl)lumazine + 2 H2O + Orthophosphate (R04457, EC 2.5.1.78). Catalysed by 6,7-dimethyl-8-ribityllumazine synthase: SYO3AOP1_1285.
(7) 6,7-Dimethyl-8-(D-ribityl)lumazine <=> Riboflavin. 2 6,7-Dimethyl-8-(D-ribityl)lumazine <=> Riboflavin + 5-Amino-6-(1-D-ribitylamino)uracil (R00066, EC 2.5.1.9). Catalysed by riboflavin synthase: SYO3AOP1_0177.
(8) Riboflavin <=> FMN. ATP + Riboflavin <=> ADP + FMN (R00549, EC 2.7.1.26). Catalysed by riboflavin kinase / FMN adenylyltransferase: SYO3AOP1_0363.
(9) FMN <=> FAD. ATP + FMN <=> Diphosphate + FAD (R00161, EC 2.7.7.2). Catalysed by riboflavin kinase / FMN adenylyltransferase: SYO3AOP1_0363.

## Heme biosynthesis, plants and bacteria, glutamate => heme (module M00121, partly present)
(1) L-Glutamate <=> L-Glutamyl-tRNA(Glu). Reaction R05578. No gene is listed for this step.
(2) L-Glutamyl-tRNA(Glu) <=> (S)-4-Amino-5-oxopentanoate. L-Glutamyl-tRNA(Glu) + NADPH + H+ <=> (S)-4-Amino-5-oxopentanoate + tRNA(Glu) + NADP+ (R04109, EC 1.2.1.70). Catalysed by glutamyl-tRNA reductase: SYO3AOP1_0208.
(3) (S)-4-Amino-5-oxopentanoate <=> 5-Aminolevulinate. 5-Aminolevulinate <=> (S)-4-Amino-5-oxopentanoate (R02272, EC 5.4.3.8). Catalysed by glutamate-1-semialdehyde 2,1-aminomutase: SYO3AOP1_1432.
(4) 5-Aminolevulinate <=> Porphobilinogen. 2 5-Aminolevulinate <=> Porphobilinogen + 2 H2O (R00036, EC 4.2.1.24). Catalysed by porphobilinogen synthase: SYO3AOP1_1495.
(5) Porphobilinogen <=> Hydroxymethylbilane. 4 Porphobilinogen + H2O <=> Hydroxymethylbilane + 4 Ammonia (R00084, EC 2.5.1.61). Catalysed by hydroxymethylbilane synthase: SYO3AOP1_0690.
(6) Hydroxymethylbilane <=> Uroporphyrinogen III. Hydroxymethylbilane <=> Uroporphyrinogen III + H2O (R03165, EC 4.2.1.75). Catalysed by uroporphyrinogen-III synthase: SYO3AOP1_0052, SYO3AOP1_0185.
(7) Uroporphyrinogen III <=> Coproporphyrinogen III. Uroporphyrinogen III <=> Coproporphyrinogen III + 4 CO2 (R03197, EC 4.1.1.37). Catalysed by uroporphyrinogen decarboxylase: SYO3AOP1_1089.
(8) Coproporphyrinogen III <=> Protoporphyrinogen IX. Coproporphyrinogen III + 2 S-Adenosyl-L-methionine <=> Protoporphyrinogen IX + 2 CO2 + 2 L-Methionine + 2 5'-Deoxyadenosine (R06895, EC 1.3.98.3). Catalysed by oxygen-independent coproporphyrinogen III oxidase: SYO3AOP1_1464.
(9) Protoporphyrinogen IX => Protoporphyrin. Protoporphyrinogen IX + 3 Acceptor <=> Protoporphyrin + 3 Reduced acceptor (R12605, EC 1.3.99.-). Catalysed by protoporphyrinogen IX oxidase: SYO3AOP1_0646, SYO3AOP1_0714.
(10) Protoporphyrin <=> Heme. Protoporphyrin + Fe2+ <=> Heme + 2 H+ (R00310, EC 4.98.1.1). Catalysed by protoporphyrin/coproporphyrin ferrochelatase: SYO3AOP1_0845.

## C5 isoprenoid biosynthesis, non-mevalonate pathway (module M00096, partly present)
(1) D-Glyceraldehyde 3-phosphate + Pyruvate <=> 1-Deoxy-D-xylulose 5-phosphate. Pyruvate + D-Glyceraldehyde 3-phosphate <=> 1-Deoxy-D-xylulose 5-phosphate + CO2 (R05636, EC 2.2.1.7). Catalysed by 1-deoxy-D-xylulose-5-phosphate synthase: SYO3AOP1_0652.
(2) 1-Deoxy-D-xylulose 5-phosphate <=> 2-C-Methyl-D-erythritol 4-phosphate. 2-C-Methyl-D-erythritol 4-phosphate + NADP+ <=> 1-Deoxy-D-xylulose 5-phosphate + NADPH + H+ (R05688, EC 1.1.1.267). Catalysed by 1-deoxy-D-xylulose-5-phosphate reductoisomerase: SYO3AOP1_0479.
(3) 2-C-Methyl-D-erythritol 4-phosphate <=> 4-(Cytidine 5'-diphospho)-2-C-methyl-D-erythritol. 2-C-Methyl-D-erythritol 4-phosphate + CTP <=> 4-(Cytidine 5'-diphospho)-2-C-methyl-D-erythritol + Diphosphate (R05633, EC 2.7.7.60). Catalysed by 2-C-methyl-D-erythritol 4-phosphate cytidylyltransferase: SYO3AOP1_0708.
(4) 4-(Cytidine 5'-diphospho)-2-C-methyl-D-erythritol <=> 2-Phospho-4-(cytidine 5'-diphospho)-2-C-methyl-D-erythritol. 4-(Cytidine 5'-diphospho)-2-C-methyl-D-erythritol + ATP <=> 2-Phospho-4-(cytidine 5'-diphospho)-2-C-methyl-D-erythritol + ADP (R05634, EC 2.7.1.148). Catalysed by 4-diphosphocytidyl-2-C-methyl-D-erythritol kinase: SYO3AOP1_0238.
(5) 2-Phospho-4-(cytidine 5'-diphospho)-2-C-methyl-D-erythritol <=> 2-C-Methyl-D-erythritol 2,4-cyclodiphosphate. 2-Phospho-4-(cytidine 5'-diphospho)-2-C-methyl-D-erythritol <=> 2-C-Methyl-D-erythritol 2,4-cyclodiphosphate + CMP (R05637, EC 4.6.1.12). Catalysed by 2-C-methyl-D-erythritol 2,4-cyclodiphosphate synthase: SYO3AOP1_1107.
(6) 2-C-Methyl-D-erythritol 2,4-cyclodiphosphate <=> 1-Hydroxy-2-methyl-2-butenyl 4-diphosphate. 2-C-Methyl-D-erythritol 2,4-cyclodiphosphate + 2 Reduced ferredoxin <=> 1-Hydroxy-2-methyl-2-butenyl 4-diphosphate + H2O + 2 Oxidized ferredoxin (R08689, EC 1.17.7.1). Catalysed by (E)-4-hydroxy-3-methylbut-2-enyl-diphosphate synthase: SYO3AOP1_0412. Alternatively: 1-Hydroxy-2-methyl-2-butenyl 4-diphosphate + H2O + Oxidized flavodoxin <=> 2-C-Methyl-D-erythritol 2,4-cyclodiphosphate + Reduced flavodoxin (R10859, EC 1.17.7.3). Catalysed by (E)-4-hydroxy-3-methylbut-2-enyl-diphosphate synthase: SYO3AOP1_0412.
(7) 1-Hydroxy-2-methyl-2-butenyl 4-diphosphate <=> Isopentenyl diphosphate. 1-Hydroxy-2-methyl-2-butenyl 4-diphosphate + 2 Reduced ferredoxin + 2 H+ <=> Isopentenyl diphosphate + 2 Oxidized ferredoxin + H2O (R05884, EC 1.17.7.4). Catalysed by 4-hydroxy-3-methylbut-2-en-1-yl diphosphate reductase: SYO3AOP1_1148.
(8) Isopentenyl diphosphate <=> Dimethylallyl diphosphate. Reaction R01123. No gene is listed for this step.

## Siroheme biosynthesis, glutamyl-tRNA => siroheme (module M00846, partly present)
(1) L-Glutamyl-tRNA(Glu) <=> (S)-4-Amino-5-oxopentanoate. Reaction R04109 (SYO3AOP1_0208), as in step 2 of module M00121.
(2) (S)-4-Amino-5-oxopentanoate <=> 5-Aminolevulinate. Reaction R02272 (SYO3AOP1_1432), as in step 3 of module M00121.
(3) 5-Aminolevulinate <=> Porphobilinogen. Reaction R00036 (SYO3AOP1_1495), as in step 4 of module M00121.
(4) Porphobilinogen <=> Hydroxymethylbilane. Reaction R00084 (SYO3AOP1_0690), as in step 5 of module M00121.
(5) Hydroxymethylbilane <=> Uroporphyrinogen III. Reaction R03165 (SYO3AOP1_0052, SYO3AOP1_0185), as in step 6 of module M00121.
(6) Uroporphyrinogen III <=> Precorrin 2. 2 S-Adenosyl-L-methionine + Uroporphyrinogen III <=> 2 S-Adenosyl-L-homocysteine + Precorrin 2 (R03194, EC 2.1.1.107). Catalysed by uroporphyrin-III C-methyltransferase: SYO3AOP1_0051, SYO3AOP1_0457.
(7) Precorrin 2 <=> Sirohydrochlorin. Precorrin 2 + NAD+ <=> Sirohydrochlorin + NADH + H+ (R03947, EC 1.3.1.76). Catalysed by precorrin-2 dehydrogenase: SYO3AOP1_0049, SYO3AOP1_0464.
(8) Sirohydrochlorin <=> Siroheme. Reaction R02864. No gene is listed for this step.

## Shikimate pathway, phosphoenolpyruvate + erythrose-4P => chorismate (module M00022, partly present)
(1) Phosphoenolpyruvate + D-Erythrose 4-phosphate <=> 2-Dehydro-3-deoxy-D-arabino-heptonate 7-phosphate. Reaction R01826. No gene is listed for this step.
(2) 2-Dehydro-3-deoxy-D-arabino-heptonate 7-phosphate <=> 3-Dehydroquinate. Reaction R03083. No gene is listed for this step.
(3) 3-Dehydroquinate <=> 3-Dehydroshikimate. 3-Dehydroquinate <=> 3-Dehydroshikimate + H2O (R03084, EC 4.2.1.10). Catalysed by 3-dehydroquinate dehydratase I: SYO3AOP1_1460.
(4) 3-Dehydroshikimate <=> Shikimate. Shikimate + NADP+ <=> 3-Dehydroshikimate + NADPH + H+ (R02413, EC 1.1.1.25). Catalysed by shikimate dehydrogenase: SYO3AOP1_1303.
(5) Shikimate <=> Shikimate 3-phosphate. ATP + Shikimate <=> ADP + Shikimate 3-phosphate (R02412, EC 2.7.1.71). Catalysed by shikimate kinase: SYO3AOP1_0528.
(6) Shikimate 3-phosphate <=> 5-O-(1-Carboxyvinyl)-3-phosphoshikimate. Phosphoenolpyruvate + Shikimate 3-phosphate <=> Orthophosphate + 5-O-(1-Carboxyvinyl)-3-phosphoshikimate (R03460, EC 2.5.1.19). Catalysed by 3-phosphoshikimate 1-carboxyvinyltransferase: SYO3AOP1_0004.
(7) 5-O-(1-Carboxyvinyl)-3-phosphoshikimate <=> Chorismate. 5-O-(1-Carboxyvinyl)-3-phosphoshikimate <=> Chorismate + Orthophosphate (R01714, EC 4.2.3.5). Catalysed by chorismate synthase: SYO3AOP1_1754.

## Ornithine-ammonia cycle (module M00978, partly present)
(1) Ammonia <=> L-Glutamine. ATP + L-Glutamate + Ammonia <=> ADP + Orthophosphate + L-Glutamine (R00253, EC 6.3.1.2). Catalysed by glutamine synthetase: SYO3AOP1_1073.
(2) L-Glutamine <=> Carbamoyl phosphate. 2 ATP + L-Glutamine + HCO3- + H2O <=> 2 ADP + Orthophosphate + L-Glutamate + Carbamoyl phosphate (R00575, EC 6.3.5.5). Catalysed by carbamoyl-phosphate synthase large subunit: SYO3AOP1_0243, SYO3AOP1_0583; carbamoyl-phosphate synthase small subunit: SYO3AOP1_1361.
(3) Carbamoyl phosphate <=> L-Citrulline. Carbamoyl phosphate + L-Ornithine <=> Orthophosphate + L-Citrulline (R01398, EC 2.1.3.3). Catalysed by ornithine carbamoyltransferase: SYO3AOP1_0540.
(4) L-Citrulline <=> N-(L-Arginino)succinate. ATP + L-Citrulline + L-Aspartate <=> AMP + Diphosphate + N-(L-Arginino)succinate (R01954, EC 6.3.4.5). Catalysed by argininosuccinate synthase: SYO3AOP1_1335.
(5) N-(L-Arginino)succinate <=> L-Arginine. N-(L-Arginino)succinate <=> Fumarate + L-Arginine (R01086, EC 4.3.2.1). Catalysed by argininosuccinate lyase: SYO3AOP1_0123.
(6) L-Arginine <=> CO2 + Ammonia. Reaction R13308. No gene is listed for this step.

## Glyoxylate cycle (module M00012, partly present)
(1) Acetyl-CoA + Oxaloacetate <=> Citrate. Citrate + CoA <=> Acetyl-CoA + H2O + Oxaloacetate (R00351, EC 2.3.3.1). Catalysed by citrate synthase: SYO3AOP1_1202.
(2) Citrate <=> cis-Aconitate. Citrate <=> cis-Aconitate + H2O (R01325, EC 4.2.1.3). Catalysed by aconitate hydratase 2 / 2-methylisocitrate dehydratase: SYO3AOP1_1305.
(3) cis-Aconitate <=> Isocitrate. Isocitrate <=> cis-Aconitate + H2O (R01900, EC 4.2.1.3). Catalysed by aconitate hydratase 2 / 2-methylisocitrate dehydratase: SYO3AOP1_1305.
(4) Isocitrate <=> Glyoxylate. Reaction R00479. No gene is listed for this step.
(5) Acetyl-CoA + Glyoxylate => (S)-Malate. Reaction R00472 or R00473 then R10612. No gene is listed for this step.
(6) (S)-Malate <=> Oxaloacetate. (S)-Malate + NAD+ <=> Oxaloacetate + NADH + H+ (R00342, EC 1.1.1.37). Catalysed by malate dehydrogenase: SYO3AOP1_0624.

## C10-C20 isoprenoid biosynthesis, bacteria (module M00364, partly present)
(1) Dimethylallyl diphosphate + Isopentenyl diphosphate <=> Geranyl diphosphate. Dimethylallyl diphosphate + Isopentenyl diphosphate <=> Diphosphate + Geranyl diphosphate (R01658, EC 2.5.1.1). Catalysed by geranylgeranyl diphosphate synthase, type II: SYO3AOP1_0841.
(2) Geranyl diphosphate + Isopentenyl diphosphate <=> trans,trans-Farnesyl diphosphate. Geranyl diphosphate + Isopentenyl diphosphate <=> Diphosphate + trans,trans-Farnesyl diphosphate (R02003, EC 2.5.1.10). Catalysed by geranylgeranyl diphosphate synthase, type II: SYO3AOP1_0841.
(3) trans,trans-Farnesyl diphosphate + Isopentenyl diphosphate <=> Geranylgeranyl diphosphate. trans,trans-Farnesyl diphosphate + Isopentenyl diphosphate <=> Diphosphate + Geranylgeranyl diphosphate (R02061, EC 2.5.1.29). Catalysed by geranylgeranyl diphosphate synthase, type II: SYO3AOP1_0841.

## Further reactions
- trans-Anhydromevalonate 5-phosphate <=> Isopentenyl phosphate. trans-Anhydromevalonate 5-phosphate <=> Isopentenyl phosphate + CO2 (R12895, EC 4.1.1.126). Catalysed by flavin prenyltransferase: SYO3AOP1_1190.
- 2-Phosphoglycolate <=> Glycolate. 2-Phosphoglycolate + H2O <=> Glycolate + Orthophosphate (R01334, EC 3.1.3.18). Catalysed by phosphoglycolate phosphatase: SYO3AOP1_1040.
- Glycolate + Oxygen <=> Glyoxylate + Hydrogen peroxide (R00475, EC 1.1.3.15). Catalysed by glycolate dehydrogenase FAD-linked subunit: SYO3AOP1_1313; glycolate dehydrogenase iron-sulfur subunit: SYO3AOP1_0843.
- Glycine <=> L-Serine. 5,10-Methylenetetrahydrofolate + Glycine + H2O <=> Tetrahydrofolate + L-Serine (R00945, EC 2.1.2.1). Catalysed by glycine hydroxymethyltransferase: SYO3AOP1_1025.
- Glycine <=> Ammonia. Glycine + Tetrahydrofolate + NAD+ <=> 5,10-Methylenetetrahydrofolate + Ammonia + CO2 + NADH + H+ (R01221, EC 1.4.1.27). Catalysed by dihydrolipoyl dehydrogenase: SYO3AOP1_0898; glycine cleavage system H protein: SYO3AOP1_0897.
- Demethylmenaquinol <=> Menaquinol. Demethylmenaquinol + S-Adenosyl-L-methionine <=> Menaquinol + S-Adenosyl-L-homocysteine (R09736, EC 2.1.1.163). Catalysed by demethylmenaquinone methyltransferase / 2-methoxy-6-polyprenyl-1,4-benzoquinol methylase: SYO3AOP1_1588.
- 4-Hydroxybenzoate + all-trans-Polyprenyl diphosphate <=> 4-Hydroxy-3-polyprenylbenzoate. all-trans-Polyprenyl diphosphate + 4-Hydroxybenzoate <=> 4-Hydroxy-3-polyprenylbenzoate + Diphosphate (R05000, EC 2.5.1.39). Catalysed by 4-hydroxybenzoate polyprenyltransferase: SYO3AOP1_1490.
- 4-Hydroxy-3-polyprenylbenzoate <=> 2-Polyprenylphenol. 2-Polyprenylphenol + CO2 <=> 4-Hydroxy-3-polyprenylbenzoate (R04985, EC 4.1.1.98). Catalysed by 4-hydroxy-3-polyprenylbenzoate decarboxylase: SYO3AOP1_0556; flavin prenyltransferase: SYO3AOP1_1190.
- 2-Methoxy-6-all-trans-polyprenyl-1,4-benzoquinol <=> 5-Methoxy-2-methyl-3-(all-trans-polyprenyl)benzene-1,4-diol. S-Adenosyl-L-methionine + 2-Methoxy-6-all-trans-polyprenyl-1,4-benzoquinol <=> S-Adenosyl-L-homocysteine + 5-Methoxy-2-methyl-3-(all-trans-polyprenyl)benzene-1,4-diol (R09737, EC 2.1.1.201). Catalysed by demethylmenaquinone methyltransferase / 2-methoxy-6-polyprenyl-1,4-benzoquinol methylase: SYO3AOP1_1588.
- D-Mannose 6-phosphate <=> D-Mannose 1-phosphate (R01818, EC 5.4.2.8). Catalysed by mannose-1-phosphate guanylyltransferase / phosphomannomutase: SYO3AOP1_1001.
- D-Mannose 1-phosphate <=> GDP-mannose. GTP + D-Mannose 1-phosphate <=> Diphosphate + GDP-mannose (R00885, EC 2.7.7.13). Catalysed by mannose-1-phosphate guanylyltransferase / phosphomannomutase: SYO3AOP1_1001.
- Anthraniloyl-CoA <=> 2-Methylquinolin-4-ol. Anthraniloyl-CoA + 2 Malonyl-CoA <=> 2-Methylquinolin-4-ol + 3 CO2 + 3 CoA (R12049, EC 2.3.1.-). Catalysed by acyl carrier protein: SYO3AOP1_1672.
